Path2Models BMID000000141086: Phenylalanine metabolism
Organism: Thermoanaerobacter pseudethanolicus (strain ATCC 33223 / 39E)
7 reactions and 8 genes.
The model assigns no subsystems; reactions are grouped by the KEGG pathway of their KEGG reaction, so a group may be only a fragment of its pathway. Arrows are two-way because the pipeline did not curate directions.

1. L-Phenylalanine:2-oxoglutarate aminotransferase, EC 2.6.1.1, 2.6.1.24, 2.6.1.42, 2.6.1.5, 2.6.1.57, 2.6.1.58, 2.6.1.60, 2.6.1.7, 2.6.1.9
   2-oxoglutarate + L-phenylalanine ⇌ keto-phenylpyruvate + L-glutamate  (intracellular)
   Genes: Teth39_0517 or Teth39_1184 or MetaCyc_GH4W_1218_MONOMER

2. L-phenylalanine:NAD+ oxidoreductase (deaminating), EC 1.4.1.20, 1.4.1.9
   H2O + NAD(+) + L-phenylalanine ⇌ H(+) + NADH(2-) + NH4(+) + keto-phenylpyruvate  (intracellular)
   Genes: Teth39_0517 or Teth39_1184

3. acetaldehyde:NAD+ oxidoreductase (CoA-acetylating), EC 1.2.1.10
   H(+) + NADH(2-) + acetyl-CoA(4-) ⇌ CoA + acetaldehyde + NAD(+)  (intracellular)
   Genes: Teth39_0206 or MetaCyc_GH4W_209_MONOMER

4. Phenylethylalcohol:NAD+ oxidoreductase, EC 1.1.1.1, 1.1.1.90
   H(+) + NADH(2-) + phenylacetaldehyde ⇌ 2-phenylethanol + NAD(+)  (intracellular)
   Genes: MetaCyc_GH4W_209_MONOMER or MetaCyc_GH4W_221_MONOMER or MetaCyc_GH4W_910_MONOMER

5. 2-phenylacetamide amidohydrolase, EC 3.5.1.4
   H(+) + H2O + 2-phenylacetamide ⇌ H(+) + NH4(+) + phenylacetate  (intracellular)
   Genes: Teth39_0618

6. L-Phenylalanine:oxygen oxidoreductase (deaminating), EC 1.4.3.2
   H2O + dioxygen + L-phenylalanine ⇌ NH4(+) + keto-phenylpyruvate + hydrogen peroxide  (intracellular)
   Genes: Teth39_0517 or Teth39_1184

7. L-phenylalanine:pyruvate aminotransferase, EC 2.6.1.58
   pyruvate + L-phenylalanine ⇌ keto-phenylpyruvate + L-alanine zwitterion  (intracellular)
   Genes: Teth39_0517 or Teth39_1184